# Metabolic pathways - Anoxybacillus sp. PDR2 (part 3 of 8)
KEGG pathway and01100
Organism: Anoxybacillus sp. PDR2 (Prokaryotes > Bacteria > Bacilli > Anoxybacillus)
The steps and any description are KEGG's general ones. This genome's genes are matched to them by orthology.

## Shikimate pathway, phosphoenolpyruvate + erythrose-4P => chorismate (module M00022, complete in this genome)
4. 3-Dehydroshikimate <=> Shikimate. Shikimate + NADP+ <=> 3-Dehydroshikimate + NADPH + H+ (R02413, EC 1.1.1.25). Catalysed by shikimate dehydrogenase: GRQ40_13400.
5. Shikimate <=> Shikimate 3-phosphate. ATP + Shikimate <=> ADP + Shikimate 3-phosphate (R02412, EC 2.7.1.71). Catalysed by shikimate kinase: GRQ40_12895.
6. Shikimate 3-phosphate <=> 5-O-(1-Carboxyvinyl)-3-phosphoshikimate. Phosphoenolpyruvate + Shikimate 3-phosphate <=> Orthophosphate + 5-O-(1-Carboxyvinyl)-3-phosphoshikimate (R03460, EC 2.5.1.19). Catalysed by 3-phosphoshikimate 1-carboxyvinyltransferase: aroA (GRQ40_11750).
7. 5-O-(1-Carboxyvinyl)-3-phosphoshikimate <=> Chorismate. 5-O-(1-Carboxyvinyl)-3-phosphoshikimate <=> Chorismate + Orthophosphate (R01714, EC 4.2.3.5). Catalysed by chorismate synthase: aroC (GRQ40_11805).

## UDP-MurNAc biosynthesis, Fru-6P => UDP-MurNAc (module M00995, complete in this genome)
1. D-Fructose 6-phosphate <=> D-Glucosamine 6-phosphate. L-Glutamine + D-Fructose 6-phosphate <=> L-Glutamate + D-Glucosamine 6-phosphate (R00768, EC 2.6.1.16). Catalysed by glutamine---fructose-6-phosphate transaminase (isomerizing): glmS (GRQ40_01045).
2. D-Glucosamine 6-phosphate <=> alpha-D-Glucosamine 1-phosphate. alpha-D-Glucosamine 1-phosphate <=> D-Glucosamine 6-phosphate (R02060, EC 5.4.2.10). Catalysed by phosphoglucosamine mutase: GRQ40_01040.
3. alpha-D-Glucosamine 1-phosphate <=> N-Acetyl-alpha-D-glucosamine 1-phosphate. Acetyl-CoA + alpha-D-Glucosamine 1-phosphate <=> CoA + N-Acetyl-alpha-D-glucosamine 1-phosphate (R05332, EC 2.3.1.157). Catalysed by bifunctional UDP-N-acetylglucosamine pyrophosphorylase / glucosamine-1-phosphate N-acetyltransferase: glmU (GRQ40_00305).
4. N-Acetyl-alpha-D-glucosamine 1-phosphate <=> UDP-N-acetyl-alpha-D-glucosamine. UTP + N-Acetyl-alpha-D-glucosamine 1-phosphate <=> Diphosphate + UDP-N-acetyl-alpha-D-glucosamine (R00416, EC 2.7.7.23). Catalysed by bifunctional UDP-N-acetylglucosamine pyrophosphorylase / glucosamine-1-phosphate N-acetyltransferase: glmU.
5. UDP-N-acetyl-alpha-D-glucosamine <=> UDP-N-acetyl-3-(1-carboxyvinyl)-D-glucosamine. Phosphoenolpyruvate + UDP-N-acetyl-alpha-D-glucosamine <=> UDP-N-acetyl-3-(1-carboxyvinyl)-D-glucosamine + Orthophosphate (R00660, EC 2.5.1.7). Catalysed by UDP-N-acetylglucosamine 1-carboxyvinyltransferase: murA (GRQ40_17500), GRQ40_17725.
6. UDP-N-acetyl-3-(1-carboxyvinyl)-D-glucosamine <=> UDP-N-acetylmuramate. UDP-N-acetylmuramate + NAD+ <=> UDP-N-acetyl-3-(1-carboxyvinyl)-D-glucosamine + NADH + H+ (R03191, EC 1.3.1.98). Catalysed by UDP-N-acetylmuramate dehydrogenase: murB (GRQ40_06230). Alternatively: UDP-N-acetylmuramate + NADP+ <=> UDP-N-acetyl-3-(1-carboxyvinyl)-D-glucosamine + NADPH + H+ (R03192, EC 1.3.1.98). Catalysed by UDP-N-acetylmuramate dehydrogenase: murB.

## Ornithine biosynthesis, glutamate => ornithine (module M00028, complete in this genome)
1. L-Glutamate <=> N-Acetyl-L-glutamate. Acetyl-CoA + L-Glutamate <=> CoA + N-Acetyl-L-glutamate (R00259, EC 2.3.1.1). Catalysed by glutamate N-acetyltransferase / amino-acid N-acetyltransferase: argJ (GRQ40_04145).
2. N-Acetyl-L-glutamate <=> N-Acetyl-L-glutamate 5-phosphate. ATP + N-Acetyl-L-glutamate <=> ADP + N-Acetyl-L-glutamate 5-phosphate (R02649, EC 2.7.2.8). Catalysed by acetylglutamate kinase: argB (GRQ40_04150).
3. N-Acetyl-L-glutamate 5-phosphate <=> N-Acetyl-L-glutamate 5-semialdehyde. N-Acetyl-L-glutamate 5-semialdehyde + Orthophosphate + NADP+ <=> N-Acetyl-L-glutamate 5-phosphate + NADPH + H+ (R03443, EC 1.2.1.38). Catalysed by N-acetyl-gamma-glutamyl-phosphate reductase: GRQ40_04140.
4. N-Acetyl-L-glutamate 5-semialdehyde <=> N-Acetylornithine. N-Acetylornithine + 2-Oxoglutarate <=> N-Acetyl-L-glutamate 5-semialdehyde + L-Glutamate (R02283, EC 2.6.1.11). Catalysed by acetylornithine/N-succinyldiaminopimelate aminotransferase: GRQ40_04155.
5. N-Acetylornithine <=> L-Ornithine. N-Acetylornithine + H2O <=> Acetate + L-Ornithine (R00669, EC 3.5.1.16). Catalysed by acetylornithine deacetylase: GRQ40_09910. Alternatively: N-Acetylornithine + L-Glutamate <=> L-Ornithine + N-Acetyl-L-glutamate (R02282, EC 2.3.1.35). Catalysed by glutamate N-acetyltransferase / amino-acid N-acetyltransferase: argJ.

## Pyrimidine degradation, uracil => beta-alanine, thymine => 3-aminoisobutanoate (module M00046, complete in this genome)
1. Uracil <=> 5,6-Dihydrouracil. 5,6-Dihydrouracil + NAD+ <=> Uracil + NADH + H+ (R00977, EC 1.3.1.1). Catalysed by dihydropyrimidine dehydrogenase (NAD+) subunit PreT: GRQ40_07815; dihydropyrimidine dehydrogenase (NAD+) subunit PreA: preA (GRQ40_07820).
2. 5,6-Dihydrouracil <=> 3-Ureidopropionate. 5,6-Dihydrouracil + H2O <=> 3-Ureidopropionate (R02269, EC 3.5.2.2). Catalysed by dihydropyrimidinase: hydA (GRQ40_07825).
3. 3-Ureidopropionate <=> beta-Alanine. 3-Ureidopropionate + H2O <=> beta-Alanine + CO2 + Ammonia (R00905, EC 3.5.1.6). Catalysed by beta-ureidopropionase / N-carbamoyl-L-amino-acid hydrolase: GRQ40_01335.
4. New starting compound: Thymine <=> (R)-5,6-Dihydrothymine. (R)-5,6-Dihydrothymine + NAD+ <=> Thymine + NADH + H+ (R11026, EC 1.3.1.1). Catalysed by dihydropyrimidine dehydrogenase (NAD+) subunit PreT: GRQ40_07815; dihydropyrimidine dehydrogenase (NAD+) subunit PreA: preA.
5. (R)-5,6-Dihydrothymine <=> (R)-3-Ureidoisobutyrate. (R)-5,6-Dihydrothymine + H2O <=> (R)-3-Ureidoisobutyrate (R03055, EC 3.5.2.2). Catalysed by dihydropyrimidinase: hydA.
6. (R)-3-Ureidoisobutyrate <=> (R)-3-Amino-2-methylpropanoate. (R)-3-Ureidoisobutyrate + H2O <=> (R)-3-Amino-2-methylpropanoate + CO2 + Ammonia (R04666, EC 3.5.1.6). Catalysed by beta-ureidopropionase / N-carbamoyl-L-amino-acid hydrolase: GRQ40_01335.

## Glyoxylate cycle (module M00012, complete in this genome)
1. Acetyl-CoA + Oxaloacetate <=> Citrate. Reaction R00351 (mmgD, citZ), as in step 1 of module M00009.
2. Citrate <=> cis-Aconitate. Reaction R01325 (acnA), as in step 2 of module M00009.
3. cis-Aconitate <=> Isocitrate. Reaction R01900 (acnA), as in step 2 of module M00009.
4. Isocitrate <=> Glyoxylate. Isocitrate <=> Succinate + Glyoxylate (R00479, EC 4.1.3.1). Catalysed by isocitrate/methylisocitrate lyase: aceA.
5. Acetyl-CoA + Glyoxylate <=> (S)-Malate. (S)-Malate + CoA <=> Acetyl-CoA + H2O + Glyoxylate (R00472, EC 2.3.3.9). Catalysed by malate synthase: GRQ40_05330.
6. (S)-Malate <=> Oxaloacetate. Reaction R00342 (mdh), as in step 10 of module M00009.

## Cysteine biosynthesis, methionine => cysteine (module M00609, complete in this genome)
1. L-Methionine <=> S-Adenosyl-L-methionine. Reaction R00177 (GRQ40_15010), as in step 1 of module M00034.
2. S-Adenosyl-L-methionine <=> S-Adenosyl-L-homocysteine (R10404, EC 2.1.1.-). Catalysed by putative AdoMet-dependent methyltransferase: GRQ40_13485.
3. S-Adenosyl-L-homocysteine <=> S-Ribosyl-L-homocysteine. S-Adenosyl-L-homocysteine + H2O <=> S-Ribosyl-L-homocysteine + Adenine (R00194, EC 3.2.2.9). Catalysed by adenosylhomocysteine nucleosidase: mtnN.
4. S-Ribosyl-L-homocysteine <=> L-Homocysteine. S-Ribosyl-L-homocysteine <=> (S)-4,5-Dihydroxypentane-2,3-dione + L-Homocysteine (R01291, EC 4.4.1.21). Catalysed by S-ribosylhomocysteine lyase: GRQ40_15085.
5. L-Homocysteine <=> L-Cystathionine. O-Acetyl-L-serine + L-Homocysteine <=> L-Cystathionine + Acetate (R10305, EC 2.5.1.134). Catalysed by cystathionine beta-synthase (O-acetyl-L-serine): GRQ40_13475.
6. L-Cystathionine <=> L-Cysteine. L-Cystathionine + H2O <=> L-Cysteine + Ammonia + 2-Oxobutanoate (R01001, EC 4.4.1.1). Catalysed by cystathionine gamma-lyase / homocysteine desulfhydrase: GRQ40_13470.

## Guanine ribonucleotide biosynthesis, IMP => GDP,GTP (module M00050, complete in this genome)
1. IMP <=> Xanthosine 5'-phosphate. IMP + NAD+ + H2O <=> Xanthosine 5'-phosphate + NADH + H+ (R01130, EC 1.1.1.205). Catalysed by IMP dehydrogenase: guaB (GRQ40_00085).
2. Xanthosine 5'-phosphate <=> GMP. ATP + Xanthosine 5'-phosphate + Ammonia <=> AMP + Diphosphate + GMP (R01230, EC 6.3.5.2). Catalysed by GMP synthase (glutamine-hydrolysing): guaA (GRQ40_01840). Alternatively: ATP + Xanthosine 5'-phosphate + L-Glutamine + H2O <=> AMP + Diphosphate + GMP + L-Glutamate (R01231, EC 6.3.5.2). Catalysed by GMP synthase (glutamine-hydrolysing): guaA.
3. GMP <=> GDP. ATP + GMP <=> ADP + GDP (R00332, EC 2.7.4.8). Catalysed by guanylate kinase: GRQ40_06405.
4. GDP <=> GTP. ATP + GDP <=> ADP + GTP (R00330, EC 2.7.4.6). Catalysed by nucleoside-diphosphate kinase: GRQ40_11815.

## Pyrimidine ribonucleotide biosynthesis, UMP => UDP/UTP,CDP/CTP (module M00052, complete in this genome)
1. UMP <=> UDP. ATP + UMP <=> ADP + UDP (R00158, EC 2.7.4.22). Catalysed by uridylate kinase: GRQ40_06835.
2. UDP <=> UTP. ATP + UDP <=> ADP + UTP (R00156, EC 2.7.4.6). Catalysed by nucleoside-diphosphate kinase: GRQ40_11815.
3. UTP <=> CTP. ATP + UTP + Ammonia <=> ADP + Orthophosphate + CTP (R00571, EC 6.3.4.2). Catalysed by CTP synthase: GRQ40_17750. Alternatively: ATP + UTP + L-Glutamine + H2O <=> ADP + Orthophosphate + CTP + L-Glutamate (R00573, EC 6.3.4.2). Catalysed by CTP synthase: GRQ40_17750.
4. CTP <=> CDP. ATP + CDP <=> ADP + CTP (R00570, EC 2.7.4.6). Catalysed by nucleoside-diphosphate kinase: GRQ40_11815.

## NAD biosynthesis, aspartate => quinolinate => NAD (module M00115, complete in this genome)
1. L-Aspartate <=> Iminoaspartate. L-Aspartate + Oxygen <=> Iminoaspartate + Hydrogen peroxide (R00481, EC 1.4.3.16). Catalysed by L-aspartate oxidase: nadB (GRQ40_13760).
2. Iminoaspartate <=> Quinolinate. Quinolinate + 2 H2O + Orthophosphate <=> Iminoaspartate + Glycerone phosphate (R04292, EC 2.5.1.72). Catalysed by quinolinate synthase: nadA (GRQ40_13750).
3. Quinolinate <=> Nicotinate D-ribonucleotide. Nicotinate D-ribonucleotide + Diphosphate + CO2 <=> Quinolinate + 5-Phospho-alpha-D-ribose 1-diphosphate (R03348, EC 2.4.2.19). Catalysed by nicotinate-nucleotide pyrophosphorylase (carboxylating): nadC (GRQ40_13755).
4. Nicotinate D-ribonucleotide <=> Deamino-NAD+. ATP + Nicotinate D-ribonucleotide <=> Diphosphate + Deamino-NAD+ (R03005, EC 2.7.7.18). Catalysed by nicotinate-nucleotide adenylyltransferase: GRQ40_13390.
5. Deamino-NAD+ <=> NAD+. ATP + Deamino-NAD+ + Ammonia <=> AMP + Diphosphate + NAD+ (R00189, EC 6.3.1.5). Catalysed by NAD+ synthase: nadE (GRQ40_13735).

## Pantothenate biosynthesis, valine/L-aspartate => pantothenate (module M00119, complete in this genome)
1. L-Valine <=> 3-Methyl-2-oxobutanoic acid. Reaction R01214 (ilvE), as in step 5 of module M00019.
2. 3-Methyl-2-oxobutanoic acid <=> 2-Dehydropantoate. 5,10-Methylenetetrahydrofolate + 3-Methyl-2-oxobutanoic acid + H2O <=> Tetrahydrofolate + 2-Dehydropantoate (R01226, EC 2.1.2.11). Catalysed by 3-methyl-2-oxobutanoate hydroxymethyltransferase: panB (GRQ40_11660).
3. 2-Dehydropantoate <=> (R)-Pantoate. (R)-Pantoate + NADP+ <=> 2-Dehydropantoate + NADPH + H+ (R02472, EC 1.1.1.169). Catalysed by 2-dehydropantoate 2-reductase: GRQ40_03535, GRQ40_06170.
4. New starting compound: L-Aspartate <=> beta-Alanine. L-Aspartate <=> beta-Alanine + CO2 (R00489, EC 4.1.1.11). Catalysed by aspartate 1-decarboxylase: panD (GRQ40_11650).
5. (R)-Pantoate + beta-Alanine <=> Pantothenate. ATP + (R)-Pantoate + beta-Alanine <=> AMP + Diphosphate + Pantothenate (R02473, EC 6.3.2.1). Catalysed by pantoate--beta-alanine ligase: GRQ40_11655.

## Pentose phosphate pathway, non-oxidative phase, fructose-6P => ribose-5P (module M00007, complete in this genome)
1. D-Fructose 6-phosphate + D-Glyceraldehyde 3-phosphate <=> D-Erythrose 4-phosphate + D-Xylulose 5-phosphate (R01067, EC 2.2.1.1). Catalysed by transketolase: tkt (GRQ40_07375), GRQ40_09180, GRQ40_09185.
2. D-Erythrose 4-phosphate + D-Fructose 6-phosphate <=> Sedoheptulose 7-phosphate + D-Glyceraldehyde 3-phosphate. Sedoheptulose 7-phosphate + D-Glyceraldehyde 3-phosphate <=> D-Erythrose 4-phosphate + D-Fructose 6-phosphate (R08575, EC 2.2.1.2). Catalysed by transaldolase: fsa (GRQ40_17730).
3. Sedoheptulose 7-phosphate + D-Glyceraldehyde 3-phosphate <=> D-Ribose 5-phosphate + D-Xylulose 5-phosphate (R01641, EC 2.2.1.1). Catalysed by transketolase: tkt, GRQ40_09180, GRQ40_09185.
4. D-Xylulose 5-phosphate <=> D-Ribulose 5-phosphate. D-Ribulose 5-phosphate <=> D-Xylulose 5-phosphate (R01529, EC 5.1.3.1). Catalysed by ribulose-phosphate 3-epimerase: GRQ40_06460.
5. D-Ribulose 5-phosphate <=> D-Ribose 5-phosphate. D-Ribose 5-phosphate <=> D-Ribulose 5-phosphate (R01056, EC 5.3.1.6). Catalysed by ribose 5-phosphate isomerase B: rpiB (GRQ40_17635).

## Coenzyme A biosynthesis, pantothenate => CoA (module M00120, complete in this genome)
1. Pantothenate <=> D-4'-Phosphopantothenate. ATP + Pantothenate <=> ADP + D-4'-Phosphopantothenate (R03018, EC 2.7.1.33). Catalysed by type III pantothenate kinase: GRQ40_00415.
2. D-4'-Phosphopantothenate <=> (R)-4'-Phosphopantothenoyl-L-cysteine. CTP + D-4'-Phosphopantothenate + L-Cysteine <=> CMP + Diphosphate + (R)-4'-Phosphopantothenoyl-L-cysteine (R04231, EC 6.3.2.5). Catalysed by phosphopantothenoylcysteine decarboxylase / phosphopantothenate---cysteine ligase: coaBC (GRQ40_06415).
3. (R)-4'-Phosphopantothenoyl-L-cysteine <=> Pantetheine 4'-phosphate. (R)-4'-Phosphopantothenoyl-L-cysteine <=> Pantetheine 4'-phosphate + CO2 (R03269, EC 4.1.1.36). Catalysed by phosphopantothenoylcysteine decarboxylase / phosphopantothenate---cysteine ligase: coaBC.
4. Pantetheine 4'-phosphate <=> Dephospho-CoA. ATP + Pantetheine 4'-phosphate <=> Diphosphate + Dephospho-CoA (R03035, EC 2.7.7.3). Catalysed by pantetheine-phosphate adenylyltransferase: coaD (GRQ40_06130).
5. Dephospho-CoA <=> CoA. ATP + Dephospho-CoA <=> ADP + CoA (R00130, EC 2.7.1.24). Catalysed by dephospho-CoA kinase: GRQ40_14470.

## Molybdenum cofactor biosynthesis, GTP => molybdenum cofactor (module M00880, complete in this genome)
1. GTP <=> (8S)-3',8-Cyclo-7,8-dihydroguanosine 5'-triphosphate. GTP + S-Adenosyl-L-methionine + Reduced acceptor <=> (8S)-3',8-Cyclo-7,8-dihydroguanosine 5'-triphosphate + 5'-Deoxyadenosine + L-Methionine + Acceptor (R09394, EC 4.1.99.22). Catalysed by GTP 3',8-cyclase: moaA (GRQ40_04115).
2. (8S)-3',8-Cyclo-7,8-dihydroguanosine 5'-triphosphate <=> Precursor Z. (8S)-3',8-Cyclo-7,8-dihydroguanosine 5'-triphosphate + H2O <=> Precursor Z + Diphosphate (R11372, EC 4.6.1.17). Catalysed by cyclic pyranopterin monophosphate synthase: moaC (GRQ40_01785).
3. Precursor Z <=> Molybdopterin. Precursor Z + 2 Thiocarboxy-[sulfur-carrier protein] <=> Molybdopterin + 2 Sulfur-carrier protein (R09395, EC 2.8.1.12). Catalysed by molybdopterin synthase catalytic subunit: GRQ40_04130.
4. Molybdopterin <=> Adenylated molybdopterin. ATP + Molybdopterin <=> Diphosphate + Adenylated molybdopterin (R09726, EC 2.7.7.75). Catalysed by molybdopterin adenylyltransferase: GRQ40_14645.
5. Adenylated molybdopterin <=> Molybdoenzyme molybdenum cofactor. Adenylated molybdopterin + Molybdate <=> Molybdoenzyme molybdenum cofactor + AMP + H2O (R09735, EC 2.10.1.1). Catalysed by molybdopterin molybdotransferase: GRQ40_04120.

## Adenine ribonucleotide biosynthesis, IMP => ADP,ATP (module M00049, complete in this genome)
1. IMP <=> N6-(1,2-Dicarboxyethyl)-AMP. GTP + IMP + L-Aspartate <=> GDP + Orthophosphate + N6-(1,2-Dicarboxyethyl)-AMP (R01135, EC 6.3.4.4). Catalysed by adenylosuccinate synthase: GRQ40_18130.
2. N6-(1,2-Dicarboxyethyl)-AMP <=> AMP. N6-(1,2-Dicarboxyethyl)-AMP <=> Fumarate + AMP (R01083, EC 4.3.2.2). Catalysed by adenylosuccinate lyase: purB.
3. AMP <=> ADP. ATP + AMP <=> 2 ADP (R00127, EC 2.7.4.3). Catalysed by adenylate kinase: GRQ40_00810.
4. ADP <=> ATP. ATP + NDP <=> ADP + Nucleoside triphosphate (R00331, EC 2.7.4.6). Catalysed by nucleoside-diphosphate kinase: GRQ40_11815.

## Polyamine biosynthesis, arginine => agmatine => putrescine => spermidine (module M00133, complete in this genome)
1. L-Arginine <=> Agmatine. L-Arginine <=> Agmatine + CO2 (R00566, EC 4.1.1.19). Catalysed by arginine decarboxylase: GRQ40_05940.
2. Agmatine <=> Putrescine. Agmatine + H2O <=> Putrescine + Urea (R01157, EC 3.5.3.11). Catalysed by agmatinase: speB (GRQ40_07615), speB (GRQ40_17820).
3. New starting compound: S-Adenosyl-L-methionine <=> S-Adenosylmethioninamine. Reaction R00178 (GRQ40_14460), as in step 2 of module M00034.
4. S-Adenosylmethioninamine + Putrescine <=> Spermidine. Reaction R01920 (speE), as in step 3 of module M00034.

## C1-unit interconversion, prokaryotes (module M00140, complete in this genome)
1. Tetrahydrofolate <=> 5,10-Methylenetetrahydrofolate. 5,10-Methylenetetrahydrofolate + Glycine + H2O <=> Tetrahydrofolate + L-Serine (R00945, EC 2.1.2.1). Catalysed by glycine hydroxymethyltransferase: GRQ40_17625.
2. 5,10-Methylenetetrahydrofolate <=> 5,10-Methenyltetrahydrofolate. 5,10-Methylenetetrahydrofolate + NADP+ <=> 5,10-Methenyltetrahydrofolate + NADPH (R01220, EC 1.5.1.5). Catalysed by methylenetetrahydrofolate dehydrogenase (NADP+) / methenyltetrahydrofolate cyclohydrolase: folD (GRQ40_12710).
3. 5,10-Methenyltetrahydrofolate <=> 10-Formyltetrahydrofolate. 5,10-Methenyltetrahydrofolate + H2O <=> 10-Formyltetrahydrofolate + H+ (R01655, EC 3.5.4.9). Catalysed by methylenetetrahydrofolate dehydrogenase (NADP+) / methenyltetrahydrofolate cyclohydrolase: folD.
4. 10-Formyltetrahydrofolate <=> Tetrahydrofolate. Tetrahydrofolate + Formate + ATP <=> ADP + Orthophosphate + 10-Formyltetrahydrofolate (R00943, EC 6.3.4.3). Catalysed by formate--tetrahydrofolate ligase: GRQ40_08335.

## Formaldehyde assimilation, ribulose monophosphate pathway (module M00345, complete in this genome)
1. D-Ribulose 5-phosphate + Formaldehyde <=> D-arabino-Hex-3-ulose 6-phosphate (R05338, EC 4.1.2.43). Catalysed by 3-hexulose-6-phosphate synthase: GRQ40_09545.
2. D-arabino-Hex-3-ulose 6-phosphate <=> D-Fructose 6-phosphate (R05339, EC 5.3.1.27). Catalysed by 6-phospho-3-hexuloisomerase: hxlB (GRQ40_09540).
3. D-Fructose 6-phosphate <=> D-Fructose 1,6-bisphosphate. Reaction R00756 (pfkA), as in step 3 of module M00001.
4. D-Fructose 1,6-bisphosphate <=> D-Glyceraldehyde 3-phosphate. Reaction R01068 (GRQ40_11090, GRQ40_17735), as in step 4 of module M00001.

## Histidine degradation, histidine => N-formiminoglutamate => glutamate (module M00045, complete in this genome)
1. L-Histidine <=> Urocanate. L-Histidine <=> Urocanate + Ammonia (R01168, EC 4.3.1.3). Catalysed by histidine ammonia-lyase: hutH (GRQ40_02435).
2. Urocanate <=> 4-Imidazolone-5-propanoate. 4-Imidazolone-5-propanoate <=> Urocanate + H2O (R02914, EC 4.2.1.49). Catalysed by urocanate hydratase: hutU (GRQ40_02440).
3. 4-Imidazolone-5-propanoate <=> N-Formimino-L-glutamate. 4-Imidazolone-5-propanoate + H2O <=> N-Formimino-L-glutamate (R02288, EC 3.5.2.7). Catalysed by imidazolonepropionase: GRQ40_02445.
4. N-Formimino-L-glutamate <=> N-Formyl-L-glutamate. Reaction R02286. No gene is listed for this step.
5. N-Formyl-L-glutamate <=> L-Glutamate. Reaction R00525. No gene is listed for this step.
Alternative to steps 4-5: N-Formimino-L-glutamate <=> L-Glutamate. N-Formimino-L-glutamate + H2O <=> L-Glutamate + Formamide (R02285, EC 3.5.3.8). Catalysed by formiminoglutamase: hutG (GRQ40_10895).

## Glycine cleavage system (module M00621, complete in this genome)
1. Glycine + Lipoylprotein <=> [Protein]-S8-aminomethyldihydrolipoyllysine + CO2 (R03425, EC 1.4.4.2). Catalysed by glycine cleavage system P protein (glycine dehydrogenase) subunit 1: GRQ40_12870; glycine cleavage system P protein (glycine dehydrogenase) subunit 2: GRQ40_12865.
2. [Protein]-S8-aminomethyldihydrolipoyllysine + Tetrahydrofolate <=> Dihydrolipoylprotein + 5,10-Methylenetetrahydrofolate + Ammonia (R04125, EC 2.1.2.10). Catalysed by glycine cleavage system T protein (aminomethyltransferase): gcvT (GRQ40_12875).
3. Dihydrolipoylprotein <=> Lipoylprotein. Dihydrolipoylprotein + NAD+ <=> Lipoylprotein + NADH + H+ (R03815, EC 1.8.1.4). Catalysed by dihydrolipoyl dehydrogenase: lpdA.
4. From the substrate of step 2: Glycine + Tetrahydrofolate <=> Ammonia + 5,10-Methylenetetrahydrofolate. Glycine + Tetrahydrofolate + NAD+ <=> 5,10-Methylenetetrahydrofolate + Ammonia + CO2 + NADH + H+ (R01221, EC 1.4.1.27). Catalysed by glycine cleavage system P protein (glycine dehydrogenase) subunit 1: GRQ40_12870; glycine cleavage system P protein (glycine dehydrogenase) subunit 2: GRQ40_12865; dihydrolipoyl dehydrogenase: lpdA; glycine cleavage system T protein (aminomethyltransferase): gcvT; glycine cleavage system H protein: gcvH (GRQ40_15800).

## Galactose degradation, Leloir pathway, galactose => alpha-D-glucose-1P (module M00632, complete in this genome)
1. D-Galactose <=> alpha-D-Galactose (R10619, EC 5.1.3.3). Catalysed by aldose 1-epimerase: GRQ40_08000.
2. alpha-D-Galactose <=> alpha-D-Galactose 1-phosphate. ATP + alpha-D-Galactose <=> ADP + alpha-D-Galactose 1-phosphate (R01092, EC 2.7.1.6). Catalysed by galactokinase: GRQ40_11540.
3. alpha-D-Galactose 1-phosphate + UDP-glucose <=> UDP-alpha-D-galactose + D-Glucose 1-phosphate. UDP-glucose + alpha-D-Galactose 1-phosphate <=> D-Glucose 1-phosphate + UDP-alpha-D-galactose (R00955, EC 2.7.7.12). Catalysed by UDPglucose--hexose-1-phosphate uridylyltransferase: galT (GRQ40_11530).
4. UDP-alpha-D-galactose <=> UDP-glucose. UDP-glucose <=> UDP-alpha-D-galactose (R00291, EC 5.1.3.2). Catalysed by UDP-glucose 4-epimerase: galE (GRQ40_11535).

## Leucine biosynthesis, 2-oxoisovalerate => 2-oxoisocaproate (module M00432, complete in this genome)
1. 3-Methyl-2-oxobutanoic acid + Acetyl-CoA <=> alpha-Isopropylmalate. alpha-Isopropylmalate + CoA <=> Acetyl-CoA + 3-Methyl-2-oxobutanoic acid + H2O (R01213, EC 2.3.3.13). Catalysed by 2-isopropylmalate synthase: GRQ40_14135.
2. alpha-Isopropylmalate => (2R,3S)-3-Isopropylmalate. alpha-Isopropylmalate <=> 2-Isopropylmaleate + H2O (R03968, EC 4.2.1.33). Catalysed by 3-isopropylmalate/(R)-2-methylmalate dehydratase large subunit: leuC (GRQ40_14125); 3-isopropylmalate/(R)-2-methylmalate dehydratase small subunit: leuD (GRQ40_14120). Then: (2R,3S)-3-Isopropylmalate <=> 2-Isopropylmaleate + H2O (R04001, EC 4.2.1.33). Catalysed by 3-isopropylmalate/(R)-2-methylmalate dehydratase large subunit: leuC; 3-isopropylmalate/(R)-2-methylmalate dehydratase small subunit: leuD.
3. (2R,3S)-3-Isopropylmalate <=> 4-Methyl-2-oxopentanoate. (2R,3S)-3-Isopropylmalate + NAD+ <=> (2S)-2-Isopropyl-3-oxosuccinate + NADH + H+ (R04426, EC 1.1.1.85). Catalysed by 3-isopropylmalate dehydrogenase: leuB (GRQ40_14130). Then: 4-Methyl-2-oxopentanoate + CO2 <=> (2S)-2-Isopropyl-3-oxosuccinate (R01652). Non-enzymatic.

## Fatty acid biosynthesis, initiation (module M00082, complete in this genome)
1. Acetyl-CoA <=> Malonyl-CoA. ATP + Acetyl-CoA + HCO3- <=> ADP + Orthophosphate + Malonyl-CoA (R00742, EC 6.4.1.2). Catalysed by acetyl-CoA carboxylase, biotin carboxylase subunit: GRQ40_09720, accC (GRQ40_12725); acetyl-CoA carboxylase carboxyl transferase subunit alpha: accA (GRQ40_14540); acetyl-CoA carboxylase carboxyl transferase subunit beta: GRQ40_14545; acetyl-CoA carboxylase biotin carboxyl carrier protein: GRQ40_09715, accB (GRQ40_12730).
2. Malonyl-CoA <=> Malonyl-[acyl-carrier protein]. Malonyl-CoA + Acyl-carrier protein <=> CoA + Malonyl-[acyl-carrier protein] (R01626, EC 2.3.1.39). Catalysed by [acyl-carrier-protein] S-malonyltransferase: fabD (GRQ40_06515).
3. From the substrate of step 1: Acetyl-CoA <=> Acetyl-[acyl-carrier protein]. Reaction R01624. No gene is listed for this step.
4. Acetyl-[acyl-carrier protein] + Malonyl-[acyl-carrier protein] <=> Acetoacetyl-[acp]. Reaction R04355 (fabF), as in step 1 of module M00083.
Alternative to steps 3-4: Acetyl-CoA + Malonyl-[acyl-carrier protein] <=> Acetoacetyl-[acp]. Acetyl-CoA + Malonyl-[acyl-carrier protein] <=> Acetoacetyl-[acp] + CoA + CO2 (R10707, EC 2.3.1.180). Catalysed by 3-oxoacyl-[acyl-carrier-protein] synthase III: fabH (GRQ40_04205).

## dTDP-L-Rha biosynthesis, Glc-1P => dTDP-L-Rha (module M00793, complete in this genome)
1. D-Glucose 1-phosphate <=> dTDP-glucose. dTTP + D-Glucose 1-phosphate <=> Diphosphate + dTDP-glucose (R02328, EC 2.7.7.24). Catalysed by glucose-1-phosphate thymidylyltransferase: GRQ40_16630.
2. dTDP-glucose <=> dTDP-4-oxo-6-deoxy-D-glucose. dTDP-glucose <=> dTDP-4-oxo-6-deoxy-D-glucose + H2O (R06513, EC 4.2.1.46). Catalysed by dTDP-glucose 4,6-dehydratase: rfbB (GRQ40_16620).
3. dTDP-4-oxo-6-deoxy-D-glucose <=> dTDP-4-dehydro-beta-L-rhamnose (R06514, EC 5.1.3.13). Catalysed by dTDP-4-dehydrorhamnose 3,5-epimerase: rfbC (GRQ40_16625).
4. dTDP-4-dehydro-beta-L-rhamnose <=> dTDP-L-rhamnose. dTDP-L-rhamnose + NADP+ <=> dTDP-4-dehydro-beta-L-rhamnose + NADPH + H+ (R02777, EC 1.1.1.133). Catalysed by dTDP-4-dehydrorhamnose reductase: rfbD (GRQ40_16615).

## Glycogen biosynthesis, glucose-1P => glycogen/starch (module M00854, complete in this genome)
1. D-Glucose 1-phosphate <=> UDP-glucose. UTP + D-Glucose 1-phosphate <=> Diphosphate + UDP-glucose (R00289, EC 2.7.7.9). Catalysed by UTP--glucose-1-phosphate uridylyltransferase: galU (GRQ40_02075).
2. UDP-glucose <=> Amylose. Reaction R00292. No gene is listed for this step.
3. From the substrate of step 1: D-Glucose 1-phosphate <=> ADP-glucose. ATP + D-Glucose 1-phosphate <=> Diphosphate + ADP-glucose (R00948, EC 2.7.7.27). Catalysed by glucose-1-phosphate adenylyltransferase: GRQ40_15185, GRQ40_15190.
4. ADP-glucose <=> Amylose. ADP-glucose + Amylose <=> ADP + Amylose (R02421, EC 2.4.1.21). Catalysed by starch synthase: glgA (GRQ40_15180).
5. Amylose <=> Starch (R02110, EC 2.4.1.18). Catalysed by 1,4-alpha-glucan branching enzyme: glgB (GRQ40_15195).

## Proline metabolism (module M00972, complete in this genome)
1. L-Ornithine <=> L-Glutamate 5-semialdehyde. L-Ornithine + 2-Oxoglutarate <=> L-Glutamate 5-semialdehyde + L-Glutamate (R00667, EC 2.6.1.13). Catalysed by ornithine--oxo-acid transaminase: GRQ40_03950.
2. L-Glutamate 5-semialdehyde <=> (S)-1-Pyrroline-5-carboxylate. L-Glutamate 5-semialdehyde <=> (S)-1-Pyrroline-5-carboxylate + H2O (R03314). Non-enzymatic.
3. (S)-1-Pyrroline-5-carboxylate <=> L-Proline. L-Proline + NAD+ <=> (S)-1-Pyrroline-5-carboxylate + NADH + H+ (R01248, EC 1.5.1.2). Catalysed by pyrroline-5-carboxylate reductase: proI (GRQ40_12390). Alternatively: L-Proline + NADP+ <=> (S)-1-Pyrroline-5-carboxylate + NADPH + H+ (R01251, EC 1.5.1.2). Catalysed by pyrroline-5-carboxylate reductase: proI.
4. L-Proline <=> (S)-1-Pyrroline-5-carboxylate. L-Proline + Quinone <=> (S)-1-Pyrroline-5-carboxylate + Hydroquinone (R01253, EC 1.5.5.2). Catalysed by proline dehydrogenase: GRQ40_07605, GRQ40_15830.

## Thiamine salvage pathway, HMP/HET => TMP (module M00899, complete in this genome)
1. 5-(2-Hydroxyethyl)-4-methylthiazole <=> 4-Methyl-5-(2-phosphooxyethyl)thiazole. ATP + 5-(2-Hydroxyethyl)-4-methylthiazole <=> ADP + 4-Methyl-5-(2-phosphooxyethyl)thiazole (R04448, EC 2.7.1.50). Catalysed by hydroxyethylthiazole kinase: thiM (GRQ40_10310).
2. New starting compound: 4-Amino-5-hydroxymethyl-2-methylpyrimidine <=> 4-Amino-2-methyl-5-(phosphooxymethyl)pyrimidine. ATP + 4-Amino-5-hydroxymethyl-2-methylpyrimidine <=> ADP + 4-Amino-2-methyl-5-(phosphooxymethyl)pyrimidine (R03471, EC 2.7.1.49). Catalysed by hydroxymethylpyrimidine/phosphomethylpyrimidine kinase: thiD (GRQ40_10305).
3. 4-Amino-2-methyl-5-(phosphooxymethyl)pyrimidine <=> 4-Amino-5-hydroxymethyl-2-methylpyrimidine diphosphate. ATP + 4-Amino-2-methyl-5-(phosphooxymethyl)pyrimidine <=> ADP + 4-Amino-5-hydroxymethyl-2-methylpyrimidine diphosphate (R04509, EC 2.7.4.7). Catalysed by hydroxymethylpyrimidine/phosphomethylpyrimidine kinase: thiD.
4. 4-Amino-5-hydroxymethyl-2-methylpyrimidine diphosphate + 4-Methyl-5-(2-phosphooxyethyl)thiazole <=> Thiamin monophosphate. 4-Amino-5-hydroxymethyl-2-methylpyrimidine diphosphate + 4-Methyl-5-(2-phosphooxyethyl)thiazole <=> Diphosphate + Thiamin monophosphate (R03223, EC 2.5.1.3). Catalysed by thiamine-phosphate pyrophosphorylase: GRQ40_10300.

## C10-C20 isoprenoid biosynthesis, bacteria (module M00364, complete in this genome)
1. Dimethylallyl diphosphate + Isopentenyl diphosphate <=> Geranyl diphosphate. Dimethylallyl diphosphate + Isopentenyl diphosphate <=> Diphosphate + Geranyl diphosphate (R01658, EC 2.5.1.1). Catalysed by geranylgeranyl diphosphate synthase, type II: GRQ40_12695.
2. Geranyl diphosphate + Isopentenyl diphosphate <=> trans,trans-Farnesyl diphosphate. Geranyl diphosphate + Isopentenyl diphosphate <=> Diphosphate + trans,trans-Farnesyl diphosphate (R02003, EC 2.5.1.10). Catalysed by geranylgeranyl diphosphate synthase, type II: GRQ40_12695.
3. trans,trans-Farnesyl diphosphate + Isopentenyl diphosphate <=> Geranylgeranyl diphosphate. trans,trans-Farnesyl diphosphate + Isopentenyl diphosphate <=> Diphosphate + Geranylgeranyl diphosphate (R02061, EC 2.5.1.29). Catalysed by geranylgeranyl diphosphate synthase, type II: GRQ40_12695.

## Proline biosynthesis, glutamate => proline (module M00015, complete in this genome)
1. L-Glutamate <=> L-Glutamyl 5-phosphate. ATP + L-Glutamate <=> ADP + L-Glutamyl 5-phosphate (R00239, EC 2.7.2.11). Catalysed by glutamate 5-kinase: GRQ40_10695.
2. L-Glutamyl 5-phosphate <=> L-Glutamate 5-semialdehyde. L-Glutamate 5-semialdehyde + Orthophosphate + NADP+ <=> L-Glutamyl 5-phosphate + NADPH + H+ (R03313, EC 1.2.1.41). Catalysed by glutamate-5-semialdehyde dehydrogenase: GRQ40_10700.
3. L-Glutamate 5-semialdehyde <=> (S)-1-Pyrroline-5-carboxylate. L-Glutamate 5-semialdehyde <=> (S)-1-Pyrroline-5-carboxylate + H2O (R03314). Non-enzymatic.
4. (S)-1-Pyrroline-5-carboxylate <=> L-Proline. Reaction R01251 (proI), as in step 3 of module M00972.

## Pyruvate oxidation, pyruvate => acetyl-CoA (module M00307, complete in this genome)
1. Pyruvate + Thiamin diphosphate => 2-(alpha-Hydroxyethyl)thiamine diphosphate. Pyruvate + Thiamin diphosphate <=> 2-(alpha-Hydroxyethyl)thiamine diphosphate + CO2 (R00014, EC 1.2.4.1, 2.2.1.6). Catalysed by pyruvate dehydrogenase E1 component subunit alpha: pdhA (GRQ40_05900); pyruvate dehydrogenase E1 component subunit beta: GRQ40_05905; acetolactate synthase I/II/III large subunit: ilvB; acetolactate synthase I/III small subunit: ilvN.
2. 2-(alpha-Hydroxyethyl)thiamine diphosphate + Enzyme N6-(lipoyl)lysine <=> [Dihydrolipoyllysine-residue acetyltransferase] S-acetyldihydrolipoyllysine + Thiamin diphosphate (R03270, EC 1.2.4.1). Catalysed by pyruvate dehydrogenase E1 component subunit alpha: pdhA; pyruvate dehydrogenase E1 component subunit beta: GRQ40_05905.
